One subsystem of Path2Models BMID000000142188, a genome-scale metabolic model of Calothrix sp. PCC 7507: 4 reactions and 3 genes.
The model assigns no subsystems; reactions are grouped by the KEGG pathway of their KEGG reaction, so a group may be only a fragment of its pathway. Arrows are two-way because the pipeline did not curate directions.

- glycerone phosphate <=> D-glyceraldehyde 3-phosphate in the intracellular. D-glyceraldehyde-3-phosphate aldose-ketose-isomerase (EC 5.3.1.1), encoded by Cal7507_2637. KEGG R01015.
- H2O + 1D-myo-inositol 3-phosphate(2-) <=> myo-inositol + phosphate in the intracellular. 1D-myo-Inositol 3-phosphate phosphohydrolase (EC 3.1.3.25), encoded by Cal7507_4931 or Cal7507_5250. KEGG R01187.
- H2O + 1D-myo-inositol 4-phosphate(2-) <=> myo-inositol + phosphate in the intracellular. 1D-myo-Inositol 4-phosphate phosphohydrolase (EC 3.1.3.25), encoded by Cal7507_4931 or Cal7507_5250. KEGG R01186.
- H2O + 1D-myo-inositol 1-phosphate(2-) <=> myo-inositol + phosphate in the intracellular. 1D-myo-Inositol 1-phosphate phosphohydrolase (EC 3.1.3.25), encoded by Cal7507_4931 or Cal7507_5250. KEGG R01185.

Genes: Cal7507_2637, Cal7507_4931, Cal7507_5250

Subsystem: Inositol phosphate metabolism